One subsystem of 1056_or_mb1_mdr_rdr_dp_mb2_lib_bz_fix (JorgeAEP/JorgeEspejel_MasterThesis), a genome-scale metabolic model of an organism or community that the file does not name: 73 reactions and 70 genes.
The model file names no subsystems; reactions are grouped by the subsystem or pathway that their identifiers have in BiGG, VMH, KEGG or MetaCyc, so a group may be only a fragment of its pathway.

- Arsenate + 2 Reduced glutathione + H+ -> Arsenite + Oxidized glutathione + H2O in the cytosol. Arsenate reductase (EC 1.20.4.1), encoded by LGNGDG_03578 or LGNGDG_03580.
- 2 Chloride [cytosol] + H+ [periplasm] -> 2 Chloride [periplasm] + H+ [cytosol]. Chloride transport out via proton antiport (2:1) (periplasm), encoded by LGNGDG_02197.
- ATP [cytosol] + Copper [cytosol] + H2O [cytosol] -> ADP [cytosol] + Copper [periplasm] + H+ [cytosol] + Phosphate [cytosol]. Copper (Cu+2) ABC transporter (periplasm) (EC 3.6.3.4), encoded by LGNGDG_01914 or LGNGDG_01915.
- 2-3-dihydroxybenzoylserine trimer-Fe-III [extracellular space] + H+ [periplasm] -> 2-3-dihydroxybenzoylserine trimer-Fe-III [periplasm] + H+ [cytosol]. 23dhbsz3  Fe III import, encoded by (LGNGDG_02230 and LGNGDG_05027) or (LGNGDG_01561 and LGNGDG_02230 and LGNGDG_05027).
- ATP [cytosol] + H2O [cytosol] + 2-3-dihydroxybenzoylserine trimer-Fe-III [periplasm] -> ADP [cytosol] + H+ [cytosol] + Phosphate [cytosol] + 2-3-dihydroxybenzoylserine trimer-Fe-III [cytosol]. 23dhbsz3 Fe III transport via ABC system periplasm, encoded by LGNGDG_04873.
- 2 2-3-dihydroxybenzoylserine trimer-Fe-III + Nicotinamide adenine dinucleotide phosphate - reduced -> 2 2-3-dihydroxybenzoylserine trimer + 2 Fe2+ + H+ + Nicotinamide adenine dinucleotide phosphate in the cytosol. Fe(III)-(2,3-dihydroxybenzoylserine)3 reductase via NADPH, encoded by LGNGDG_01504.
- H2O + 2-3-dihydroxybenzoylserine trimer -> 2,3-dihydroxybenzoylserine + 2-3-dihydroxybenzoylserine dimer + H+ in the cytosol. 23DHBS polymer hydrolase, no gene assigned.
- 2-3-dihydroxybenzoylserine dimer + H2O -> 2 H+ + 2 2,3-dihydroxybenzoylserine in the cytosol. 23DHBS polymer hydrolase, no gene assigned.
- Fe2+ [cytosol] + H+ [periplasm] -> Fe2+ [periplasm] + H+ [cytosol]. Iron (Fe+2) transport out via proton antiport (periplasm), encoded by LGNGDG_02530.
- ATP [cytosol] + Fe2+ [periplasm] + H2O [cytosol] -> ADP [cytosol] + Fe2+ [cytosol] + H+ [cytosol] + Phosphate [cytosol]. Iron (II) transport via ABC system (periplasm), encoded by LGNGDG_02549 or LGNGDG_04008.
- 4 Fe2+ + 4 H+ + O2 -> 4 Iron (Fe3+) + 2 H2O in the cytosol. Ferroxidase (EC 1.16.3.1), encoded by LGNGDG_01545.
- 4 Fe2+ + 4 H+ + O2 -> 4 Iron (Fe3+) + 2 H2O in the periplasm. Ferroxidase (EC 1.16.3.1), encoded by LGNGDG_00488 or LGNGDG_01108.
- ATP [cytosol] + Iron (Fe3+) [periplasm] + H2O [cytosol] -> ADP [cytosol] + Iron (Fe3+) [cytosol] + H+ [cytosol] + Phosphate [cytosol]. Iron (III) transport via ABC system (periplasm to cytoplasm) (EC 3.6.3.30), encoded by LGNGDG_03610 or (LGNGDG_03610 and LGNGDG_03611 and LGNGDG_03612).
- Reduced FMN + Isethionic acid + O2 -> FMN + Glycolaldehyde + H+ + H2O + Sulfite in the cytosol. FMNH2-dependent monooxygenase (EC 1.14.14.5), encoded by LGNGDG_04370.
- Reduced FMN + Methanesulfonate + O2 -> Formaldehyde + FMN + H+ + H2O + Sulfite in the cytosol. FMNH2-dependent monooxygenase (methanesulfonate) (EC 1.14.14.34, 1.14.14.5), encoded by LGNGDG_04370.
- Ethanesulfonate + Reduced FMN + O2 -> Acetaldehyde + FMN + H+ + H2O + Sulfite in the cytosol. FMNH2-dependent monooxygenase (ethanesulfonate), encoded by LGNGDG_04370.
- Butanesulfonate + Reduced FMN + O2 -> Butanal + FMN + H+ + H2O + Sulfite in the cytosol. FMNH2-dependent monooxygenase (butanesulfonate) (EC 1.14.14.5), encoded by LGNGDG_04370.
- Reduced FMN + O2 + Sulfoacetate -> FMN + Glyoxylate + H+ + H2O + Sulfite in the cytosol. FMNH2-dependent monooxygenase (sulfoacetate), encoded by LGNGDG_04370.
- 2 Fe(III)dicitrate + Nicotinamide adenine dinucleotide phosphate - reduced -> 4 Citrate + 2 Fe2+ + H+ + Nicotinamide adenine dinucleotide phosphate in the cytosol. Ferric-dicitrate reductase via nadph, encoded by LGNGDG_01504.
- ATP [cytosol] + Fe(III)dicitrate [periplasm] + H2O [cytosol] -> ADP [cytosol] + 2 Citrate [cytosol] + Iron (Fe3+) [cytosol] + H+ [cytosol] + Phosphate [cytosol]. Iron transport from ferric-dicitrate via ABC system (periplasm), encoded by LGNGDG_03919 or LGNGDG_04873.
- Iron (Fe3+) + Fe(III)hydoxamate, unloaded -> Fe(III)hydroxamate in the extracellular space. Fe(III) hydroxamate Fe-loading reaction (spontaneaous), spontaneous (no gene).
- ATP [cytosol] + Fe-enterobactin [periplasm] + H2O [cytosol] -> ADP [cytosol] + Fe-enterobactin [cytosol] + H+ [cytosol] + Phosphate [cytosol]. Fe-enterobactin transport via ABC system (periplasm) (EC 3.6.3.34), encoded by LGNGDG_04873.
- 2 Fe-enterobactin + Nicotinamide adenine dinucleotide phosphate - reduced -> 2 Enterochelin + 2 Fe2+ + H+ + Nicotinamide adenine dinucleotide phosphate in the cytosol. Fe-enterobactin reduction via nadph, encoded by LGNGDG_01504.
- Enterochelin [periplasm] + H+ [periplasm] -> Enterochelin [extracellular space] + H+ [cytosol]. Enterochelin transport (secretion periplasm), encoded by LGNGDG_03589.
- Hydrogen sulfide + 2 O2 -> 2 H+ + Sulfate in the cytosol. Hydrogen sulfide oxidation, spontaneous (no gene).
- ATP [cytosol] + H2O [cytosol] + Mercury charged 2 [cytosol] -> ADP [cytosol] + H+ [cytosol] + Mercury charged 2 [periplasm] + Phosphate [cytosol]. Mercury (Hg+2) ABC transporter (periplasm), encoded by LGNGDG_01915.
- H+ [periplasm] + Mercury charged 2 [cytosol] -> H+ [cytosol] + Mercury charged 2 [periplasm]. Mercury (Hg+2) transport out via proton antiport (periplasm), encoded by LGNGDG_02530.
- Magnesium [periplasm] -> Magnesium [cytosol]. Magnesium (+2) transport in via diffusion, encoded by LGNGDG_00169 or LGNGDG_02221.
- ATP [cytosol] + H2O [cytosol] + Magnesium [periplasm] -> ADP [cytosol] + H+ [cytosol] + Magnesium [cytosol] + Phosphate [cytosol]. Magnesium (Mg+2) ABC transporter (ubtake, periplasm) (EC 3.6.3.2), encoded by LGNGDG_01351 and LGNGDG_02746.
- ATP [cytosol] + H2O [cytosol] + Molybdate [periplasm] -> ADP [cytosol] + H+ [cytosol] + Molybdate [cytosol] + Phosphate [cytosol]. Molybdate transport via ABC system (periplasm) (EC 3.6.3.29), encoded by LGNGDG_00889 or LGNGDG_00890 or (LGNGDG_00890 and LGNGDG_04367) or (LGNGDG_04367 and LGNGDG_04386 and LGNGDG_04387 and LGNGDG_04388).
- H+ [periplasm] + Sodium [cytosol] -> H+ [cytosol] + Sodium [periplasm]. Sodium transport out via proton antiport (cytoplasm to periplasm), encoded by LGNGDG_00536 or LGNGDG_02650 or LGNGDG_02973.
- Ammonium [periplasm] <-> Ammonium [cytosol]. Ammonia reversible transport (periplasm), encoded by LGNGDG_01801 or LGNGDG_04296 (can also be spontaneous).
- H+ [periplasm] + Nitrite [periplasm] -> H+ [cytosol] + Nitrite [cytosol]. Nitrite transport in via proton symport, reversible (periplasm), encoded by LGNGDG_00612.
- O2 [periplasm] <-> O2 [cytosol]. O2 transport via diffusion (periplasm), spontaneous (no gene).
- H+ [periplasm] + Phosphate [periplasm] -> H+ [cytosol] + Phosphate [cytosol]. Phosphate reversible transport via symport (periplasm), encoded by LGNGDG_03285.
- Phosphate [cytosol] -> Phosphate [periplasm]. Phosphate export via facillated diffusion (periplasm), encoded by LGNGDG_01021.
- ATP [cytosol] + H2O [cytosol] + Phosphate [periplasm] -> ADP [cytosol] + H+ [cytosol] + 2 Phosphate [cytosol]. Phosphate transport via ABC system (uptake, periplasm) (EC 3.6.3.27), encoded by LGNGDG_04079 and LGNGDG_04080 and LGNGDG_04081 and LGNGDG_04082.
- H+ [periplasm] + Salmochelin-S2-Fe-III [extracellular space] -> H+ [cytosol] + Salmochelin-S2-Fe-III [periplasm]. Salmochelin s2 Fe III import, encoded by LGNGDG_01561.
- ATP [cytosol] + H2O [cytosol] + Salmochelin-S2-Fe-III [periplasm] -> ADP [cytosol] + H+ [cytosol] + Phosphate [cytosol] + Salmochelin-S2-Fe-III [cytosol]. Salmochelin s2 Fe III transport via ABC system periplasm, encoded by LGNGDG_04873.
- Reduced FMN + 2 Salmochelin-S2-Fe-III -> 2 Fe2+ + FMN + 2 H+ + 2 Salmochelin-S2 in the cytosol. Salmochelin s2 Fe III reduction and offloading, no gene assigned.
- H2O + Salmochelin-S2 -> Salmochelin-S1 + Salmochelin-SX + H+ in the cytosol. Salmochelin s2 hydrolase, no gene assigned.
- H2O + Salmochelin-S1 -> 2,3-dihydroxybenzoylserine + Salmochelin-SX + 2 H+ in the cytosol. Salmochelin s1 hydrolase, no gene assigned.
- ATP [cytosol] + H2O [cytosol] + Salmochelin-S4-Fe-III [periplasm] -> ADP [cytosol] + H+ [cytosol] + Phosphate [cytosol] + Salmochelin-S4-Fe-III [cytosol]. Salmochelin S4 Fe III transport via ABC system periplasm, encoded by LGNGDG_04873.
- Reduced FMN + 2 Salmochelin-S4-Fe-III -> 2 Fe2+ + FMN + 2 H+ + 2 Salmochelin-S4 in the cytosol. Salmochelin S4 Fe III reduction Fe III unloading, no gene assigned.
- H+ [periplasm] + Salmochelin-S4 [periplasm] -> H+ [cytosol] + Salmochelin-S4 [extracellular space]. Salmochelin S4 transport secretion periplasm, no gene assigned.
- Selenite [extracellular space] <-> Selenite [cytosol]. Selenite transport via diffusion, cytosol, no gene assigned.
- ATP [cytosol] + H2O [cytosol] + Selenate [periplasm] -> ADP [cytosol] + H+ [cytosol] + Phosphate [cytosol] + Selenate [cytosol]. Selenatenate transport via ABC system (periplasm), encoded by LGNGDG_00890 or LGNGDG_04385 or (LGNGDG_00890 and LGNGDG_04367) or (LGNGDG_04369 and LGNGDG_04372).
- Menaquinol 8 + Selenate -> H2O + Menaquinone 8 + Selenite in the cytosol. Selenate reductase, encoded by LGNGDG_03373.
- Selenate [extracellular space] <-> Selenate [cytosol]. SELt, no gene assigned.
- 2 H+ [periplasm] + Selenate [periplasm] -> 2 H+ [cytosol] + Selenate [cytosol]. Selenate transport via proton symport (periplasm), encoded by LGNGDG_00890.
- ATP [cytosol] + H2O [cytosol] + Selenite [periplasm] -> ADP [cytosol] + H+ [cytosol] + Phosphate [cytosol] + Selenite [cytosol]. Selenite ABC transporter (periplasm), encoded by LGNGDG_00890 or (LGNGDG_00890 and LGNGDG_04367).
- H+ [periplasm] + Selenite [periplasm] -> H+ [cytosol] + Selenite [cytosol]. Selenite transport via proton symport (periplasm), encoded by LGNGDG_00890.
- H+ [periplasm] + Sulfate [periplasm] -> H+ [cytosol] + Sulfate [cytosol]. Sulfate transport in via proton symport (periplasm to cytoplasm), encoded by LGNGDG_01340 or LGNGDG_04318.
- ATP [cytosol] + H2O [cytosol] + Sulfate [periplasm] -> ADP [cytosol] + H+ [cytosol] + Phosphate [cytosol] + Sulfate [cytosol]. Sulfate transport via ABC system (periplasm) (EC 3.6.3.25), encoded by LGNGDG_00889 or LGNGDG_00890 or LGNGDG_04385 or (LGNGDG_00890 and LGNGDG_04367) or (LGNGDG_04367 and LGNGDG_04386 and LGNGDG_04387 and LGNGDG_04388).
- ATP [cytosol] + H2O [cytosol] + Thiosulfate [periplasm] -> ADP [cytosol] + H+ [cytosol] + Phosphate [cytosol] + Thiosulfate [cytosol]. Thiosulfate transport via ABC system (periplasm) (EC 3.6.3.25), encoded by LGNGDG_00890 or LGNGDG_04385 or (LGNGDG_00890 and LGNGDG_04367) or (LGNGDG_04367 and LGNGDG_04386 and LGNGDG_04387 and LGNGDG_04388).
- ATP [cytosol] + Cadmium [cytosol] + H2O [cytosol] -> ADP [cytosol] + Cadmium [periplasm] + H+ [cytosol] + Phosphate [cytosol]. Cadmium (Cd+2) ABC transporter (periplasm) (EC 3.6.3.3, 3.6.3.46), encoded by LGNGDG_00445 or LGNGDG_01915.
- Cadmium [periplasm] -> Cadmium [cytosol]. Cadmium (+2) transport in via permease (no H+), no gene assigned.
- Cadmium [cytosol] + H+ [periplasm] -> Cadmium [periplasm] + H+ [cytosol]. Cadmium (Cd+2) transport out via proton antiport (periplasm), encoded by LGNGDG_00019 or LGNGDG_02530.
- ATP [cytosol] + Co2+ [cytosol] + H2O [cytosol] -> ADP [cytosol] + Co2+ [periplasm] + H+ [cytosol] + Phosphate [cytosol]. Cobalt (Co+2) ABC transporter (periplasm), encoded by LGNGDG_01915.
- Co2+ [periplasm] -> Co2+ [cytosol]. Cobalt transport in via permease (no H+), encoded by LGNGDG_00169 or LGNGDG_02221.
- Co2+ [cytosol] + H+ [periplasm] -> Co2+ [periplasm] + H+ [cytosol]. Cobalt (Co+2) transport out via proton antiport (periplasm), encoded by LGNGDG_00019 or LGNGDG_02530.
- ATP [cytosol] + H2O [cytosol] + Potassium [periplasm] -> ADP [cytosol] + H+ [cytosol] + Potassium [cytosol] + Phosphate [cytosol]. Potassium ABC transporter (periplasm) (EC 3.6.3.10, 3.6.3.12), encoded by LGNGDG_01465 or (LGNGDG_01466 and LGNGDG_01467 and LGNGDG_01468).
- H+ [periplasm] + Potassium [cytosol] -> H+ [cytosol] + Potassium [periplasm]. Potassium transport out via proton antiport (periplasm), encoded by LGNGDG_00536 or LGNGDG_01964 or LGNGDG_02681 or (LGNGDG_00861 and LGNGDG_00862 and LGNGDG_00863 and LGNGDG_00864 and LGNGDG_00865 and LGNGDG_00866).
- H+ [periplasm] + Potassium [periplasm] -> H+ [cytosol] + Potassium [cytosol]. Potassium transport in via proton symport (periplasm), encoded by LGNGDG_02243.
- H+ [periplasm] + Manganese [cytosol] -> H+ [cytosol] + Manganese [periplasm]. Manganese (Mn+2) transport out via proton antiport (periplasm), encoded by LGNGDG_00019 or LGNGDG_02530.
- ATP [cytosol] + H2O [cytosol] + Manganese [periplasm] -> ADP [cytosol] + H+ [cytosol] + Manganese [cytosol] + Phosphate [cytosol]. Manganese Mn2 transport via ABC system periplasm (EC 3.6.3.35), encoded by LGNGDG_03639.
- ATP [cytosol] + H2O [cytosol] + Nickel [cytosol] -> ADP [cytosol] + H+ [cytosol] + Nickel [periplasm] + Phosphate [cytosol]. Nickle (Ni+2) ABC transporter (periplasm) (EC 3.6.3.24), encoded by LGNGDG_01915.
- Nickel [periplasm] -> Nickel [cytosol]. Nickel (+2) transport in via permease (no H+), encoded by LGNGDG_00169 or LGNGDG_02221.
- H+ [periplasm] + Nickel [cytosol] -> H+ [cytosol] + Nickel [periplasm]. Nickle (Ni+2) transport out via proton antiport (periplasm), encoded by LGNGDG_00019 or LGNGDG_02530.
- ATP [cytosol] + H2O [cytosol] + Nickel [periplasm] -> ADP [cytosol] + H+ [cytosol] + Nickel [cytosol] + Phosphate [cytosol]. Nickel transport via ABC system (uptake, periplasm) (EC 3.6.3.24), encoded by LGNGDG_00896.
- ATP [cytosol] + H2O [cytosol] + Zinc [cytosol] -> ADP [cytosol] + H+ [cytosol] + Phosphate [cytosol] + Zinc [periplasm]. Zinc (Zn+2) ABC transporter, efflux (periplasm) (EC 3.6.3.5), encoded by LGNGDG_00445 or LGNGDG_01915.
- ATP [cytosol] + H2O [cytosol] + Zinc [periplasm] -> ADP [cytosol] + H+ [cytosol] + Phosphate [cytosol] + Zinc [cytosol]. Zinc (Zn+2) transport via ABC system (periplasm) (EC 3.6.3.5), encoded by LGNGDG_02457 or LGNGDG_03919 or (LGNGDG_02457 and LGNGDG_03540) or (LGNGDG_02457 and LGNGDG_03541).
- H+ [periplasm] + Zinc [cytosol] -> H+ [cytosol] + Zinc [periplasm]. Zinc (Zn+2) transport out via proton antiport (periplasm), encoded by LGNGDG_00019 or LGNGDG_02530.

Subsystem: Inorganic Ion Transport and Metabolism